Tetrahydrobiopterin metabolism in Klebsiella sp 4 1 44FAA
Subsystem of AGORA2 Klebsiella sp 4 1 44FAA, a genome-scale metabolic model of Klebsiella sp 4 1 44FAA, version 2.01. It holds 3 reactions and 2 genes.
Reactions are grouped by the subsystem they have in other AGORA2 strains.

reaction | equation | compartment | EC | gene rule | PMID
6, 7-Dihydropteridine Reductase | 6,7-dihydrobiopterin + H+ + NADH => NAD+ + 5,6,7,8-tetrahydrobiopterin | cytoplasm | 1.5.1.34 | HMPREF1024_RS18575 | -
GTP Cyclohydrolase I | GTP + H2O => 7,8-dihydroneopterin 3-triphosphate(4-) + Formate + H+ | cytoplasm | 3.5.4.16 | HMPREF1024_RS24640 | -
NADPH:6, 7-Dihydropteridine Oxidoreductase Ec:1.5.1.34 | 6,7-dihydrobiopterin + H+ + NADPH => NADP+ + 5,6,7,8-tetrahydrobiopterin | cytoplasm | - | HMPREF1024_RS18575 | -

Genes: HMPREF1024_RS18575, HMPREF1024_RS24640